One subsystem of iPae_1146 (maxm4/paSAmcs), a genome-scale metabolic model of Pseudomonas aeruginosa PAO1: 8 reactions and 5 genes.

1. 1-deoxy-D-xylulose 5-phosphate reductoisomerase, EC 1.1.1.267
   NADP + 2-C-methyl-D-erythritol4-phosphate ⇌ H+ + NADPH + 1-deoxy-D-xylulose5-phosphate  (cytoplasm)
   Genes: dxr

2. 4-hydroxy-3-methylbut-2-en-1-yl diphosphate synthase, EC 1.17.7.1
   NADH + H+ + 2-C-methyl-D-erythritol2-4-cyclodiphosphate → NAD + H2O + 1-Hydroxy-2-methyl-2-butenyl 4-diphosphate  (cytoplasm)
   Genes: gcpE

3. 4-hydroxy-3-methylbut-2-enyl diphosphate reductase, EC 1.17.1.2
   NADH + H+ + 1-Hydroxy-2-methyl-2-butenyl 4-diphosphate → NAD + H2O + DMAPP  (cytoplasm)
   Genes: lytB

4. dimethylallyltranstransferase, EC 2.5.1.29
   DMAPP + Isopentenyldiphosphate ⇌ PPi + Geranyldiphosphate  (cytoplasm)
   Genes: ispA

5. geranyltranstransferase, EC 2.5.1.1, 2.5.1.10, 2.5.1.29
   Isopentenyldiphosphate + Geranyldiphosphate → PPi + Farnesyldiphosphate  (cytoplasm)
   Genes: ispA

6. Octaprenyl pyrophosphate synthase, EC 2.5.1.90
   5 Isopentenyldiphosphate + Farnesyldiphosphate → 5 PPi + Farnesylfarnesylgeraniol  (cytoplasm)
   Genes: ispB

7. Solanesyl diphosphate synthase, EC 2.5.1.84
   Isopentenyldiphosphate + Farnesylfarnesylgeraniol → PPi + Solanesyl diphosphate  (cytoplasm)
   Genes: ispB

8. 4-hydroxy-3-methylbut-2-enyl diphosphate reductase, EC 1.17.1.2
   NADH + H+ + 1-Hydroxy-2-methyl-2-butenyl 4-diphosphate → NAD + H2O + Isopentenyldiphosphate  (cytoplasm)
   Genes: lytB

Subsystem: Terpenoid biosynthesis